Ethylbenzene degradation (SMP0515086)

Organism: Bacteroides dorei DSM 17855
Category: Metabolite Pathway / Metabolic
Propagated by homology from SMP0246345

Description:
Ethylbenzene degradation involves a sequence of enzymatic activities that allow bacteria to use ethylbenzene as both a carbon and energy source. Due to its hydrophobic nature, ethylbenzene can enter bacterial cells via passive diffusion across the cell membrane. Once inside, the enzyme ethylbenzene dehydrogenase activates ethylbenzene, converting it to (S)-1-phenylethanol, which is then transformed to acetophenone by (S)-1-phenylethanol dehydrogenase. Acetophenone is further converted to Benzoylacetyl-CoA, which enters the benzoate degradation route, where energy is generated and different compounds, including folate, are synthesised.